Cardiolipin Biosynthesis CL(18:2(9Z,12Z)/18:4(6Z,9Z,12Z,15Z)/16:0/20:2(11Z,14Z)) (SMP0217791)

Organism: Homo sapiens
Category: Metabolite Pathway / Metabolic

Description
Cardiolipin (CL) is an important component of the inner mitochondrial membrane where it constitutes about 20% of the total lipid composition. It is essential for the optimal function of numerous enzymes that are involved in mitochondrial energy metabolism (Wikipedia). Cardiolipin biosynthesis occurs mainly in the mitochondria, but there also exists an alternative synthesis route for CDP-diacylglycerol that takes place in the endoplasmic reticulum. This second route may supplement this pathway. All membrane-localized enzymes are coloured dark green in the image. First, dihydroxyacetone phosphate (or glycerone phosphate) from glycolysis is used by the cytosolic enzyme glycerol-3-phosphate dehydrogenase [NAD(+)] to synthesize sn-glycerol 3-phosphate. Second, the mitochondrial outer membrane enzyme glycerol-3-phosphate acyltransferase esterifies an acyl-group to the sn-1 position of sn-glycerol 3-phosphate to form 1-acyl-sn-glycerol 3-phosphate (lysophosphatidic acid or LPA). Third, the enzyme 1-acyl-sn-glycerol-3-phosphate acyltransferase converts LPA into phosphatidic acid (PA or 1,2-diacyl-sn-glycerol 3-phosphate) by esterifying an acyl-group to the sn-2 position of the glycerol backbone. PA is then transferred to the inner mitochondrial membrane to continue cardiolipin synthesis. Fourth, magnesium-dependent phosphatidate cytidylyltransferase catalyzes the conversion of PA into CDP-diacylglycerol. Fifth, CDP-diacylglycerol--glycerol-3-phosphate 3-phosphatidyltransferase synthesizes phosphatidylglycerophosphate (PGP). Sixth, phosphatidylglycerophosphatase and protein-tyrosine phosphatase dephosphorylates PGP to form phosphatidylglycerol (PG). Last, cardiolipin synthase catalyzes the synthesis of cardiolipin by transferring a phosphatidyl group from a second CDP-diacylglycerol to PG. It requires a divalent metal cation cofactor.

References
PMID 16678169, PMID 21173190, PMID 22409430, PMID 16460752, PMID 24549054, PMID 7772607, PMID 14702039, PMID 17974005